A KEGG organism pathway
Organism: Escherichia coli K-12 DH10B (Prokaryotes > Bacteria > Enterobacteria > Escherichia)
The steps and any description are KEGG's general ones. This genome's genes are matched to them by orthology.

[Interactions and regulation (reference wiring, genes placed by orthology)]
- Sulfate/Thiosulfate is linked to the complex of cysA + cysW + cysU + cysP (relation type not given).
- Orthophosphate is linked to the complex of pstB + pstA + pstC + pstS (relation type not given).
- L-Lysine/L-Arginine/L-Ornithine is linked to the complex of argT + hisQ + hisM + hisP (relation type not given).
- L-Glutamine is linked to the complex of glnQ + glnP + glnH (relation type not given).
- Orthophosphoric monoester is linked to the complex of phnC + phnD (relation type not given).
- L-Histidine is linked to the complex of hisP + hisQ + hisM + hisJ (relation type not given).
- Taurine is linked to the complex of tauB + tauC + tauA (relation type not given).
- Alkanesulfonate is linked to the complex of ssuB + ssuC + ssuA (relation type not given).
- L-Arginine is linked to the complex of artP + artQ + artM + artI + artJ (relation type not given).
- L-Glutamate/L-Aspartate is linked to the complex of gltL + gltJ + gltK + gltI (relation type not given).
- Spermidine/Putrescine is linked to the complex of potA + potB + potC + potD (relation type not given).
- Fe3+ is linked to the complex of afuC + afuB (relation type not given).
- Molybdate is linked to the complex of modF + modC + modB + modA (relation type not given).
- L-Cystine is linked to the complex of yecC + yecS + fliY (relation type not given).
- L-Amino acid is linked to the complex of yhdZ + yhdY + yhdX + yhdW (relation type not given).
- Lipoprotein is linked to the complex of lolD + lolC/lolE (relation type not given).
- Putrescine is linked to the complex of potI + potG + potF + potH (relation type not given).
- Lipopolysaccharide is linked to the complex of yhbG + yjgQ + yjgP (relation type not given).
- Heme is linked to the complex of ccmA + ccmB + ccmC (relation type not given).
- Maltose/Maltodextrin is linked to the complex of malK + malG + malF + malE (relation type not given).
- Betaine/Choline/L-Proline is linked to the complex of proW + proX (relation type not given).
- Betaine/Choline/L-Proline is linked to the complex of yehX + yehW/yehY + yehZ (relation type not given).
- Galactose oligosaccharide/Cyclomaltodextrin/Maltodextrin is linked to malK (relation type not given).
- L-Valine/L-Leucine/L-Isoleucine is linked to the complex of livF + livG + livM + livH + livK/livJ (relation type not given).
- Mannitol/D-Sorbitol is linked to malK (relation type not given).
- D-Methionine is linked to the complex of metN + metI + metQ/nlpA (relation type not given).
- Oligopeptide is linked to the complex of oppF + oppD + oppC + oppB + oppA/mppA (relation type not given).
- Dipeptide/Heme/5-Aminolevulinate is linked to the complex of dppF + dppD + dppC + dppB + dppA (relation type not given).
- alpha,alpha-Trehalose/Maltose is linked to malK (relation type not given).
- Glutathione is linked to the complex of gsiA + gsiD + gsiC + gsiB (relation type not given).
- Nickel(2+) is linked to the complex of nikE + nikD + nikC + nikB + nikA (relation type not given).
- Fe(III)dicitrate is linked to the complex of fecB + fecC + fecE + fecD (relation type not given).
- Phospholipid is linked to the complex of yrbF + yrbE + yrbC + yrbD + yrbB (relation type not given).
- Vitamin B12 is linked to the complex of btuD + btuC + btuF (relation type not given).
- Coelichelin/Fe-enterobactin is linked to the complex of fepB + fepD + fepC + fepG (relation type not given).
- Fe(III)hydroxamate is linked to the complex of fhuD + fhuB + fhuC (relation type not given).
- Zinc cation is linked to the complex of znuC + znuB + znuA (relation type not given).
- L-Arabinose is linked to the complex of araG + araH + araF (relation type not given).
- Methyl beta-D-galactoside is linked to the complex of mglC + mglB (relation type not given).
- D-Xylose is linked to the complex of xylG + xylH + xylF (relation type not given).
- AI-2/D-Ribose/D-Xylose is linked to the complex of rbsA + rbsC + rbsB (relation type not given).
- D-Galactofuranose is linked to the complex of ytfQ + ytfR + yjfF (relation type not given).
- D-Allose is linked to the complex of alsA + alsC + alsB (relation type not given).
- AI-2 is linked to the complex of lsrA + lsrD + lsrC + lsrB (relation type not given).
- sn-Glycerol 3-phosphate is linked to the complex of ugpC + ugpE + ugpA + ugpB (relation type not given).

[Genes]
- cysP (ECDH10B_2590): thiosulfate transporter subunit; periplasmic-binding component of ABC superfamily [K02048]
- sbp (ECDH10B_4106): sulfate transporter subunit; periplasmic-binding component of ABC superfamily [K23163]
- cysU (ECDH10B_2589): sulfate/thiosulfate transporter subunit; membrane component of ABC superfamily [K02046]
- cysW (ECDH10B_2588): sulfate/thiosulfate transporter subunit; membrane component of ABC superfamily [K02047]
- cysA (ECDH10B_2587): sulfate/thiosulfate transporter subunit; ATP-binding component of ABC superfamily [K02045; EC 7.3.2.3]
- tauA (ECDH10B_0321): taurine transporter subunit; periplasmic-binding component of ABC superfamily [K15551]
- tauC (ECDH10B_0323): taurine transporter subunit; membrane component of ABC superfamily [K15552]
- tauB (ECDH10B_0322): taurine transporter subunit; ATP-binding component of ABC superfamily [K10831; EC 7.6.2.7]
- ssuA (ECDH10B_1006): alkanesulfonate transporter subunit; periplasmic-binding component of ABC superfamily [K15553]
- ssuC (ECDH10B_1004): alkanesulfonate transporter subunit; membrane component of ABC superfamily [K15554]
- ssuB (ECDH10B_1003): alkanesulfonate transporter subunit; ATP-binding component of ABC superfamily [K15555; EC 7.6.2.14]
- modA (ECDH10B_0831): molybdate transporter subunit; periplasmic-binding component of ABC superfamily [K02020]
- modB (ECDH10B_0832): molybdate transporter subunit; membrane component of ABC superfamily [K02018]
- modC (ECDH10B_0833): molybdate transporter subunit; ATP-binding component of ABC superfamily [K02017; EC 7.3.2.5]
- modF (ECDH10B_0828): fused molybdate transporter subunits of ABC superfamily: ATP-binding components [K05776]
- afuB (ECDH10B_0249): CP4-6 prophage; predicted ferric trasnporter subunit; membrane component of ABC superfamily [K02011]
- afuC (ECDH10B_0248): CP4-6 prophage; predicted ferric transporter subunit; ATP-binding component of ABC superfamily [K02010; EC 7.2.2.7]
- potD (ECDH10B_1195): polyamine transporter subunit; periplasmic-binding component of ABC superfamily [K11069]
- potC (ECDH10B_1196): polyamine transporter subunit; membrane component of ABC superfamily [K11070]
- potB (ECDH10B_1197): polyamine transporter subunit; membrane component of ABC superfamily [K11071]
- potA (ECDH10B_1198): polyamine transporter subunit; ATP-binding component of ABC superfamily [K11072; EC 7.6.2.11]
- potF (ECDH10B_0924): putrescine transporter subunit: periplasmic-binding component of ABC superfamily [K11073]
- potI (ECDH10B_0927): putrescine transporter subunit: membrane component of ABC superfamily [K11074]
- potH (ECDH10B_0926): putrescine transporter subunit: membrane component of ABC superfamily [K11075]
- potG (ECDH10B_0925): putrescine transporter subunit: ATP-binding component of ABC superfamily [K11076; EC 7.6.2.16]
- proX (ECDH10B_2845): glycine betaine transporter subunit; periplasmic-binding component of ABC superfamily [K02002]
- proW (ECDH10B_2844): glycine betaine transporter subunit; membrane component of ABC superfamily [K02001]
- yehZ (ECDH10B_2287): predicted transporter subunit: periplasmic-binding component of ABC superfamily [K05845]
- yehW (ECDH10B_2284): predicted transporter subunit: membrane component of ABC superfamily [K05846]
- yehY (ECDH10B_2286): predicted transporter subunit: membrane component of ABC superfamily [K05846]
- yehX (ECDH10B_2285): predicted transporter subunit: ATP-binding component of ABC superfamily [K05847; EC 7.6.2.9]
- malE (ECDH10B_4223): maltose transporter subunit; periplasmic-binding component of ABC superfamily [K10108]
- malF (ECDH10B_4222): maltose transporter subunit; membrane component of ABC superfamily [K10109]
- malG (ECDH10B_4221): maltose transporter subunit; membrane component of ABC superfamily [K10110]
- malK (ECDH10B_4224): fused maltose transport subunit, ATP-binding component of ABC superfamily; regulatory protein [K10111; EC 7.5.2.-]
- yphF (ECDH10B_2715): predicted sugar transporter subunit: periplasmic-binding component of ABC superfamily [K23545]
- yphD (ECDH10B_2713): predicted sugar transporter subunit: membrane component of ABC superfamily [K23546]
- yphE (ECDH10B_2714): fused predicted sugar transporter subunits of ABC superfamily: ATP-binding components [K23547]
- yrbC (ECDH10B_3366): predicted ABC-type organic solvent transporter [K07323]
- yrbD (ECDH10B_3367): predicted ABC-type organic solvent transporter [K02067]
- yrbE (ECDH10B_3368): predicted toluene transporter subunit: membrane component of ABC superfamily [K02066]
- yrbB (ECDH10B_3365): predicted protein [K07122]
- yrbF (ECDH10B_3369): predicted toluene transporter subunit: ATP-binding component of ABC superfamily [K02065]
- rbsB (ECDH10B_3939): D-ribose transporter subunit; periplasmic-binding compoent of ABC superfamily [K10439]
- rbsC (ECDH10B_3938): D-ribose transporter subunit; membrane component of ABC superfamily [K10440]
- rbsA (ECDH10B_3937): fused D-ribose transporter subunits of ABC superfamily: ATP-binding components [K10441; EC 7.5.2.7]
- rbsD (ECDH10B_3936): predicted cytoplasmic sugar-binding protein [K06726; EC 5.4.99.62]
- araF (ECDH10B_2041): periplasmic-binding component of L-arabinose ABC transporter (precursor) [K10537]
- araH (ECDH10B_2039): subunit of L-arabinose ABC transporter containing membrane components [K10538]
- araG (ECDH10B_2040): subunit of L-arabinose ABC transporter containing ATP-binding components [K10539; EC 7.5.2.12]
- ytfQ (ECDH10B_4422): predicted sugar transporter subunit: periplasmic-binding component of ABC superfamily [K23508]
- yjfF (ECDH10B_4426): predicted sugar transporter subunit: membrane component of ABC superfamily [K23509]
- ytfR (ECDH10B_4423): predicted sugar transporter subunit: ATP-binding component of ABC superfamily [K10820; EC 7.5.2.9]
- mglB (ECDH10B_2307): methyl-galactoside transporter subunit; periplasmic-binding component of ABC superfamily [K10540]
- mglC (ECDH10B_2305): methyl-galactoside transporter subunit; membrane component of ABC superfamily [K10541]
- xylF (ECDH10B_3747): D-xylose transporter subunit; periplasmic-binding component of ABC superfamily [K10543]
- xylH (ECDH10B_3749): D-xylose transporter subunit; membrane component of ABC superfamily [K10544]
- xylG (ECDH10B_3748): fused D-xylose transporter subunits of ABC superfamily: ATP-binding components [K10545; EC 7.5.2.10]
- alsB (ECDH10B_4279): D-allose transporter subunit; periplasmic-binding component of ABC superfamily [K10549]
- alsC (ECDH10B_4277): D-allose transporter subunit; membrane component of ABC superfamily [K10550]
- alsA (ECDH10B_4278): fused D-allose transporter subunits of ABC superfamily: ATP-binding components [K10551; EC 7.5.2.8]
- ugpB (ECDH10B_3627): glycerol-3-phosphate transporter subunit; periplasmic-binding component of ABC superfamily [K05813]
- ugpA (ECDH10B_3626): glycerol-3-phosphate transporter subunit; membrane component of ABC superfamily [K05814]
- ugpE (ECDH10B_3625): glycerol-3-phosphate transporter subunit; membrane component of ABC superfamily [K05815]
- ugpC (ECDH10B_3624): glycerol-3-phosphate transporter subunit; ATP-binding component of ABC superfamily [K05816; EC 7.6.2.10]
- pstS (ECDH10B_3915): phosphate transporter subunit; periplasmic-binding component of ABC superfamily [K02040]
- pstC (ECDH10B_3914): phosphate transporter subunit; membrane component of ABC superfamily [K02037]
- pstA (ECDH10B_3913): phosphate transporter subunit; membrane component of ABC superfamily [K02038]
- pstB (ECDH10B_3912): phosphate transporter subunit; ATP-binding component of ABC superfamily [K02036; EC 7.3.2.1]
- phnD (ECDH10B_4297): phosphonate/organophosphate ester transporter subunit; periplasmic binding component of ABC superfamily [K02044]
- phnC (ECDH10B_4298): phosphonate/organophosphate ester transporter subunit; ATP-binding component of ABC superfamily [K02041; EC 7.3.2.2]
- argT (ECDH10B_2472): lysine/arginine/ornithine transporter subunit; periplasmic-binding component of ABC superfamily [K10013]
- hisM (ECDH10B_2469): histidine/lysine/arginine/ornithine transporter subunit; membrane component of ABC superfamily [K10015]
- hisQ (ECDH10B_2470): histidine/lysine/arginine/ornithine transporter subunit; membrane component of ABC superfamily [K10016]
- hisP (ECDH10B_2468): histidine/lysine/arginine/ornithine transporter subunit; ATP-binding component of ABC superfamily [K10017; EC 7.4.2.1]
- hisJ (ECDH10B_2471): histidine/lysine/arginine/ornithine transporter subunit; periplasmic-binding component of ABC superfamily [K10014]
- glnH (ECDH10B_0879): glutamine transporter subunit; periplasmic binding component of ABC superfamily [K10036]
- glnP (ECDH10B_0878): glutamine transporter subunit; membrane component of ABC superfamily [K10037]
- glnQ (ECDH10B_0877): glutamine transporter subunit; ATP-binding component of ABC superfamily [K10038; EC 7.4.2.1]
- artJ (ECDH10B_0930): arginine transporter subunit; periplasmic-binding component of ABC superfamily [K09996]
- artI (ECDH10B_0933): arginine transporter subunit; periplasmic-binding component of ABC superfamily [K09997]
- artM (ECDH10B_0931): arginine transporter subunit; membrane component of ABC superfamily [K09998]
- artQ (ECDH10B_0932): arginine transporter subunit; membrane component of ABC superfamily [K09999]
- artP (ECDH10B_0934): arginine transporter subunit; ATP-binding component of ABC superfamily [K10000; EC 7.4.2.1]
- gltI (ECDH10B_0616): glutamate and aspartate transporter subunit, periplasmic-binding component of ABC superfamily [K10001]
- gltI (ECDH10B_0724): glutamate and aspartate transporter subunit, periplasmic-binding component of ABC superfamily [K10001]
- gltK (ECDH10B_0614): glutamate and aspartate transporter subunit, membrane component of ABC superfamily [K10002]
- gltK (ECDH10B_0722): glutamate and aspartate transporter subunit, membrane component of ABC superfamily [K10002]
- gltJ (ECDH10B_0615): glutamate and aspartate transporter subunit; membrane component of ABC superfamily [K10003]
- gltJ (ECDH10B_0723): glutamate and aspartate transporter subunit; membrane component of ABC superfamily [K10003]
- gltL (ECDH10B_0613): glutamate and aspartate transporter subunit, ATP-binding component of ABC superfamily [K10004; EC 7.4.2.1]
- gltL (ECDH10B_0721): glutamate and aspartate transporter subunit, ATP-binding component of ABC superfamily [K10004; EC 7.4.2.1]
- yhdW (ECDH10B_3443): predicted amino-acid transporter subunit; periplasmic-binding component of ABC superfamily [K09969]
- yhdX (ECDH10B_3444): predicted amino-acid transporter subunit; membrane component of ABC superfamily [K09970]
- yhdY (ECDH10B_3445): predicted amino-acid transporter subunit; membrane component of ABC superfamily [K09971]
- yhdZ (ECDH10B_3446): predicted amino-acid transporter subunit; ATP-binding component of ABC superfamily [K09972; EC 7.4.2.1]
- fliY (ECDH10B_2061): cystine transporter subunit; periplasmic-binding component of ABC superfamily [K02424]
- yecS (ECDH10B_2059): predicted transporter subunit: membrane component of ABC superfamily [K10009]
- yecC (ECDH10B_2058): predicted transporter subunit: ATP-binding component of ABC superfamily [K10010; EC 7.4.2.1]
- livK (ECDH10B_3632): leucine transporter subunit; periplasmic-binding component of ABC superfamily [K01999]
- livJ (ECDH10B_3634): leucine/isoleucine/valine transporter subunit; periplasmic-binding component of ABC superfamily [K01999]
- livH (ECDH10B_3631): leucine/isoleucine/valine transporter subunit; membrane component of ABC superfamily [K01997]
- livM (ECDH10B_3630): leucine/isoleucine/valine transporter subunit; membrane component of ABC superfamily [K01998]
- livG (ECDH10B_3629): leucine/isoleucine/valine transporter subunit; ATP-binding component of ABC superfamily [K01995]
- livF (ECDH10B_3628): leucine/isoleucine/valine transporter subunit; ATP-binding component of ABC superfamily [K01996]
- metQ (ECDH10B_0178): receptor component of DL-methionine uptake transporter (MUT) [K02073]
- nlpA (ECDH10B_3843): cytoplasmic membrane lipoprotein-28 [K02073]
- metI (ECDH10B_0179): membrane component of DL-methionine uptake transporter (MUT) [K02072]
- metN (ECDH10B_0180): ATP-binding component of DL-methionine uptake transporter (MUT) [K02071]
- oppA (ECDH10B_1305): oligopeptide transporter periplasmic subunit [K15580]
- mppA (ECDH10B_1449): murein tripeptide (L-ala-gamma-D-glutamyl-meso-DAP) transporter subunit; periplasmic-binding component of ABC superfamily [K15580]
- oppB (ECDH10B_1306): oligopeptide transporter subunit; membrane component of ABC superfamily [K15581]
- oppC (ECDH10B_1307): oligopeptide transporter subunit; membrane component of ABC superfamily [K15582]
- oppD (ECDH10B_1308): oligopeptide transporter subunit; ATP-binding component of ABC superfamily [K15583]
- oppF (ECDH10B_1309): ATP-binding subunit of oligopeptide ABC transporter [K10823]
- dppA (ECDH10B_3723): dipeptide transporter; periplasmic-binding component of ABC superfamily [K12368]
- dppB (ECDH10B_3722): dipeptide transporter; membrane component of ABC superfamily [K12369]
- dppC (ECDH10B_3721): dipeptide transporter; membrane component of ABC superfamily [K12370]
- dppD (ECDH10B_3720): dipeptide transporter; ATP-binding component of ABC superfamily [K12371]
- dppF (ECDH10B_3719): dipeptide transporter; ATP-binding component of ABC superfamily [K12372]
- sapA (ECDH10B_1411): predicted antimicrobial peptide transporter subunit; periplasmic-binding component of ABC superfamily [K19226]
- sapB (ECDH10B_1410): predicted antimicrobial peptide transporter subunit; membrane component of ABC superfamily [K19227]
- sapC (ECDH10B_1409): predicted antimicrobial peptide transporter subunit; membrane component of ABC superfamily [K19228]
- sapD (ECDH10B_1408): predicted antimicrobial peptide transporter subunit; ATP-binding component of ABC superfamily [K19229]
- sapF (ECDH10B_1407): predicted antimicrobial peptide transporter subunit; ATP-binding component of ABC superfamily [K19230]
- nikA (ECDH10B_3650): nickel transporter subunit; periplasmic-binding component of ABC superfamily [K15584]
- nikB (ECDH10B_3651): nickel transporter subunit; membrane component of ABC superfamily [K15585]
- nikC (ECDH10B_3652): nickel transporter subunit; membrane component of ABC superfamily [K15586]
- nikD (ECDH10B_3653): nickel transporter subunit; ATP-binding component of ABC superfamily [K15587; EC 7.2.2.11]
- nikE (ECDH10B_3654): nickel transporter subunit; ATP-binding component of ABC superfamily [K10824; EC 7.2.2.11]
- gsiB (ECDH10B_0899): periplasmic solute-binding component of a glutathione transporter [K13889]
- gsiC (ECDH10B_0900): permease component of a glutathione transporter [K13890]
- gsiD (ECDH10B_0901): permease component of a glutathione transporter [K13891]
- gsiA (ECDH10B_0898): ATP-binding component of a glutathione transporter [K13892]
- yejA (ECDH10B_2335): predicted oligopeptide transporter subunit; periplasmic-binding component of ABC superfamily [K13893]
- yejB (ECDH10B_2336): predicted oligopeptide transporter subunit; membrane component of ABC superfamily [K13894]
- yejE (ECDH10B_2337): predicted oligopeptide transporter subunit; membrane component of ABC superfamily [K13895]
- yejF (ECDH10B_2338): fused predicted oligopeptide transporter subunits of ABC superfamilly: ATP-binding components [K13896]
- fecB (ECDH10B_4488): KpLE2 phage-like element; iron-dicitrate transporter subunit; periplasmic-binding component of ABC superfamily [K23181]
- fecD (ECDH10B_4486): KpLE2 phage-like element; iron-dicitrate transporter subunit; membrane component of ABC superfamily [K23182]
- fecC (ECDH10B_4487): KpLE2 phage-like element; iron-dicitrate transporter subunit; membrane component of ABC superfamily [K23183]
- fecE (ECDH10B_4485): KpLE2 phage-like element; iron-dicitrate transporter subunit; ATP-binding component of ABC superfamily [K23184; EC 7.2.2.18]
- fepB (ECDH10B_0552): iron-enterobactin transporter subunit; periplasmic-binding component of ABC superfamily [K23185]
- fepB (ECDH10B_0660): iron-enterobactin transporter subunit; periplasmic-binding component of ABC superfamily [K23185]
- fepD (ECDH10B_0550): membrane component of ABC superfamily iron-enterobactin transporter [K23186]
- fepD (ECDH10B_0658): membrane component of ABC superfamily iron-enterobactin transporter [K23186]
- fepG (ECDH10B_0549): iron-enterobactin transporter subunit; membrane component of ABC superfamily [K23187]
- fepG (ECDH10B_0657): iron-enterobactin transporter subunit; membrane component of ABC superfamily [K23187]
- fepC (ECDH10B_0548): ATP-binding component of ABC superfamily iron-enterobactin transporter [K23188; EC 7.2.2.17, 7.2.2.-]
- fepC (ECDH10B_0656): ATP-binding component of ABC superfamily iron-enterobactin transporter [K23188; EC 7.2.2.17, 7.2.2.-]
- fhuD (ECDH10B_0132): iron-hydroxamate transporter subunit; periplasmic-binding component of ABC superfamily [K23227]
- fhuB (ECDH10B_0133): fused iron-hydroxamate transporter subunits of ABC superfamily: membrane components [K23228]
- fhuC (ECDH10B_0131): ATP-binding component of iron-hydroxamate transporter [K10829; EC 7.2.2.16]
- btuF (ECDH10B_0138): periplasmic binding component of cobalamin (vitamin B-12) transporter [K06858]
- btuC (ECDH10B_1847): vitamin B12 transporter subunit: membrane component of ABC superfamily [K06073]
- btuD (ECDH10B_1845): vitamin B12 transporter subunit : ATP-binding component of ABC superfamily [K06074; EC 7.6.2.8]
- znuA (ECDH10B_1998): zinc transporter subunit: periplasmic-binding component of ABC superfamily [K09815]
- znuB (ECDH10B_2000): zinc transporter subunit: membrane component of ABC superfamily [K09816]
- znuC (ECDH10B_1999): zinc transporter subunit: ATP-binding component of ABC superfamily [K09817; EC 7.2.2.20]
- lsrB (ECDH10B_1647): AI2 transporter; periplasmic-binding component of ABC superfamily [K10555]
- lsrC (ECDH10B_1645): AI2 transporter; membrane component of ABC superfamily [K10556]
- lsrD (ECDH10B_1646): AI2 transporter; membrane component of ABC superfamily [K10557]
- lsrA (ECDH10B_1644): fused AI2 transporter subunits of ABC superfamily: ATP-binding components [K10558]
- lolC (ECDH10B_1188): outer membrane-specific lipoprotein transporter subunit; membrane component of ABC superfamily [K09808]
- lolE (ECDH10B_1190): outer membrane-specific lipoprotein transporter subunit; membrane component of ABC superfamily [K09808]
- lolD (ECDH10B_1189): outer membrane-specific lipoprotein transporter subunit; ATP-binding component of ABC superfamily [K09810; EC 7.6.2.-]
- ccmD (ECDH10B_2355): cytochrome c biogenesis protein [K02196]
- ccmC (ECDH10B_2356): heme exporter subunit; membrane component of ABC superfamily [K02195]
- ccmB (ECDH10B_2357): heme exporter subunit; membrane component of ABC superfamily [K02194]
- ccmA (ECDH10B_2358): heme exporter subunit; ATP-binding component of ABC superfamily [K02193; EC 7.6.2.5]
- yjgP (ECDH10B_4454): conserved inner membrane protein [K07091]
- yjgQ (ECDH10B_4455): conserved inner membrane protein [K11720]
- yhbG (ECDH10B_3375): predicted transporter subunit: ATP-binding component of ABC superfamily [K06861; EC 7.5.2.5]
- ftsX (ECDH10B_3636): predicted transporter subunit: membrane component of ABC superfamily [K09811]
- ftsE (ECDH10B_3637): predicted transporter subunit: ATP-binding component of ABC superfamily [K09812]
- msbA (ECDH10B_0984): fused lipid transporter subunits of ABC superfamily: membrane component; ATP-binding component [K11085; EC 7.5.2.6]
- mdlA (ECDH10B_0404): fused predicted multidrug transporter subunits of ABC superfamily: ATP-binding components [K18889]
- mdlB (ECDH10B_0405): fused predicted multidrug transporter subunits of ABC superfamily: ATP-binding components [K18890]
- cydC (ECDH10B_0956): fused cysteine transporter subunits of ABC superfamily; membrane component and ATP-binding component [K16012]
- cydD (ECDH10B_0957): fused cysteine transporter subunits of ABC superfamily; membrane component and ATP-binding component [K16013]
- macB (ECDH10B_0949): fused macrolide transporter subunits of ABC superfamily: ATP-binding component; membrane component [K05685; EC 7.6.2.-]
- yojI (ECDH10B_2368): fused predicted multidrug transport subunits of ABC superfamily: membrane component; ATP-binding component [K06159]
- yddA (ECDH10B_1627): fused predicted multidrug transporter subunits of ABC superfamily: membrane component; ATP-binding component [K02471]

[Compounds on the reference map, across all species]
Orthophosphate; L-Glutamate; D-Glucose; Heme; Manganese; Glycine; Zinc cation; L-Alanine; L-Lysine; L-Aspartate; Glutathione; Sulfate; L-Arginine; L-Glutamine; L-Serine; Copper; L-Ornithine; L-Phenylalanine; Urea; Nitrite; Sucrose; sn-Glycerol 3-phosphate; D-Fructose; Oligopeptide; Dipeptide; Choline; Glycerol; Biotin; D-Ribose; L-Leucine; Putrescine; L-Histidine; myo-Inositol; N-Acetyl-D-glucosamine; L-Proline; L-Amino acid; D-Mannose; Cobalt ion; D-Xylose; L-Valine; Cellobiose; L-Threonine; Maltose; Adenosine; Lactose; Nitrate; Taurine; Riboflavin; L-Arabinose; HCO3-; Nickel; Inosine; Uridine; Spermidine; Thiosulfate; Deoxyguanosine; D-Galacturonate; Lipopolysaccharide; Thiamine; Xylitol; Guanosine; Mannitol; L-Isoleucine; 5-Aminolevulinate; Pectate; Cytidine; Carnitine; L-Cystine; Raffinose; Erythritol; Deoxyuridine; Deoxyadenosine; Betaine; D-Sorbitol; D-Methionine; Phospholipid; Deoxycytidine; Choline sulfate; Cyclomaltodextrin; alpha,alpha-Trehalose; Orthophosphoric monoester; Hydroxyproline; Inositol 1-phosphate; 4-Trimethylammoniobutanoate; 4-Amino-5-hydroxymethyl-2-methylpyrimidine; Sodium cation; Cyanate; D-Allose; Phthalate; Xylobiose; Bacitracin; Chitobiose; Nopaline; D-Rhamnose; Xanthosine; Lipoprotein; Maltotriose; Maltodextrin; Oleandomycin; Isomaltotriose; Digalacturonate; 2-Aminoethylphosphonate; Galactose oligosaccharide; Methyl beta-D-galactoside; (E)-4-(Trimethylammonio)but-2-enoate; Octopine; Ciprofloxacin; Melibiose; Deoxyinosine; Vitamin B12; Fe(III)hydroxamate; Fe(III)dicitrate; Fe-enterobactin; Molybdate; Norfloxacin; Capsular polysaccharide; Lipo-oligosaccharide; Teichoic acid; Hemine; Sparfloxacin; Moxifloxacin; Polymyxin B; Colistin sulfate; Fe2+; Fe3+; Alkanesulfonate; Coelichelin; AI-2; Mannopine; Nickel(2+); N-Formyl-4-amino-5-aminomethyl-2-methylpyrimidine; alpha-1,5-L-Arabinobiose; alpha-1,5-L-Arabinotriose; alpha-1,5-L-Arabinotetraose; Aldotetraouronic acid; Tungstate; D-Galactofuranose; S-Methyl-L-cysteine; Maltotetraose

Name of this pathway: ABC transporters - Escherichia coli K-12 DH10B
KEGG pathway ecd02010
Class: Environmental Information Processing > Membrane transport

The ATP-binding cassette (ABC) transporters form one of the largest known protein families, and are widespread in bacteria, archaea, and eukaryotes. They couple ATP hydrolysis to active transport of a wide variety of substrates such as ions, sugars, lipids, sterols, peptides, proteins, and drugs. The structure of a prokaryotic ABC transporter usually consists of three components; typically two integral membrane proteins each having six transmembrane segments, two peripheral proteins that bind and hydrolyze ATP, and a periplasmic (or lipoprotein) substrate-binding protein. Many of the genes for the three components form operons as in fact observed in many bacterial and archaeal genomes. On the other hand, in a typical eukaryotic ABC transporter, the membrane spanning protein and the ATP-binding protein are fused, forming a multi-domain protein with the membrane-spanning domain (MSD) and the nucleotide-binding domain (NBD).
